Transport [c, mm] in an organism or community that the file does not name
Subsystem of tarmodel (hongzhonglu/AlphaGEM), a genome-scale metabolic model of an organism or community that the file does not name. It holds 15 reactions and 4 genes.

1. H2O transport, cytoplasm-mitochondrial membrane
   H2O [cytosol] ⇌ H2O [mitochondrial membrane]

2. carbon dioxide transport, cytoplasm-mitochondrial membrane
   carbon dioxide [cytosol] ⇌ carbon dioxide [mitochondrial membrane]

3. palmitoleoyl-CoA transport, cytoplasm-mitochondrial membrane
   palmitoleoyl-CoA(4-) [cytosol] ⇌ palmitoleoyl-CoA(4-) [mitochondrial membrane]

4. oleoyl-CoA transport, cytoplasm-mitochondrial membrane
   oleoyl-CoA [cytosol] ⇌ oleoyl-CoA [mitochondrial membrane]

5. diglyceride (1-16:0, 2-16:1) transport, mitochondrial membrane-cytoplasm
   diglyceride (1-16:0, 2-16:1) [mitochondrial membrane] ⇌ diglyceride (1-16:0, 2-16:1) [cytosol]

6. diglyceride (1-16:1, 2-16:1) transport, mitochondrial membrane-cytoplasm
   diglyceride (1-16:1, 2-16:1) [mitochondrial membrane] ⇌ diglyceride (1-16:1, 2-16:1) [cytosol]

7. diglyceride (1-18:0, 2-16:1) transport, mitochondrial membrane-cytoplasm
   diglyceride (1-18:0, 2-16:1) [mitochondrial membrane] ⇌ diglyceride (1-18:0, 2-16:1) [cytosol]

8. diglyceride (1-18:1, 2-16:1) transport, mitochondrial membrane-cytoplasm
   diglyceride (1-18:1, 2-16:1) [mitochondrial membrane] ⇌ diglyceride (1-18:1, 2-16:1) [cytosol]

9. diglyceride (1-16:0, 2-18:1) transport, mitochondrial membrane-cytoplasm
   diglyceride (1-16:0, 2-18:1) [mitochondrial membrane] ⇌ diglyceride (1-16:0, 2-18:1) [cytosol]

10. diglyceride (1-16:1, 2-18:1) transport, mitochondrial membrane-cytoplasm
   diglyceride (1-16:1, 2-18:1) [mitochondrial membrane] ⇌ diglyceride (1-16:1, 2-18:1) [cytosol]

11. palmitate transport, mitochondrial membrane-cytoplasm
   palmitate [mitochondrial membrane] ⇌ palmitate [cytosol]

12. stearate transport, mitochondrial membrane-cytoplasm
   stearate [mitochondrial membrane] ⇌ stearate [cytosol]

13. coenzyme A transport, mitochondrial membrane-cytoplasm
   coenzyme A [mitochondrial membrane] ⇌ coenzyme A [cytosol]
   Genes: A0A1D8PED5 or Q5A7A9 or Q5ANI2 or A0A1D8PG00

14. phosphatidylglycerol transport
   phosphatidylglycerol backbone [mitochondrial membrane] → phosphatidylglycerol backbone [cytosol]
   Note: pseudo-reaction part of the SLIMEr formalism (PR #112); units in mg/gDWh

15. cardiolipin transport
   cardiolipin backbone [mitochondrial membrane] → cardiolipin backbone [cytosol]
   Note: pseudo-reaction part of the SLIMEr formalism (PR #112); units in mg/gDWh